One subsystem of BY (cumbof/muODE), a genome-scale metabolic model of an organism or community that the file does not name: 3 reactions and 1 gene.

reaction | equation | compartment | EC | gene rule | PMID
ATP:D-fructose 6-phosphotransferase | ATP + D-Fructose → H+ + ADP + D-fructose-6-phosphate | cytosol | 2.7.1.1, 2.7.1.2 | CM170637_1_405 | -
ATP:D-fructose 6-phosphotransferase | ATP + D-Fructose → H+ + ADP + 6-O-phosphonato-beta-D-fructofuranose | cytosol | 2.7.1.1, 2.7.1.2 | CM170637_1_405 | -
ATP:D-fructose 6-phosphotransferase | ATP + FRUCTOSE → H+ + ADP + 6-O-phosphonato-beta-D-fructofuranose | cytosol | 2.7.1.1, 2.7.1.2 | CM170637_1_405 | -

Subsystem: sucrose degradation VII (sucrose 3-dehydrogenase)